Organism: Homo sapiens
Category: Metabolite Pathway / Metabolic

Description:
A triglyceride (TG, triacylglycerol, TAG, or triacylglyceride) is an ester derived from glycerol and three fatty acids. Triglycerides are the main constituents of body fat in humans and other animals, as well as vegetable fat. They are also present in the blood to enable the bidirectional transference of adipose fat and blood glucose from the liver, and are a major component of human skin oils. (Wikipedia) De novo biosynthesis of triglycerides is also known as the phosphatidic acid pathway, and it is mainly associated with the liver and adipose tissue. All membrane-localized enzymes are coloured dark green in the image. First, dihydroxyacetone phosphate (or glycerone phosphate) from glycolysis is used by the cytosolic enzyme glycerol-3-phosphate dehydrogenase [NAD(+)] to synthesize sn-glycerol 3-phosphate. Second, the mitochondrial outer membrane enzyme glycerol-3-phosphate acyltransferase esterifies an acyl-group to the sn-1 position of sn-glycerol 3-phosphate to form 1-acyl-sn-glycerol 3-phosphate (lysophosphatidic acid or LPA). The next three steps are localized to the endoplasmic reticulum membrane. The enzyme 1-acyl-sn-glycerol-3-phosphate acyltransferase converts LPA into phosphatidic acid (1,2-diacyl-sn-glycerol 3-phosphate) by esterifying an acyl-group to the sn-2 position of the glycerol backbone. Next, magnesium-dependent phosphatidate phosphatase catalyzes the conversion of phosphatidic acid into diacylglycerol. Last, the enzyme diacylglycerol O-acyltransferase synthesizes triacylglycerol from diacylglycerol and a fatty acyl-CoA.

Reactions and transport:
1. NADH + Dihydroxyacetone phosphate + Hydrogen Ion => NAD + Glycerol 3-phosphate; catalysed by Glycerol-3-phosphate dehydrogenase [NAD(+)], cytoplasmic (GPD1)
2. Tetradecanoyl-CoA + Glycerol 3-phosphate => Coenzyme A + LPA(14:0/0:0); catalysed by Glycerol-3-phosphate acyltransferase 1, mitochondrial (GPAM)
3. LPA(14:0/0:0) + Erucoyl-CoA => Coenzyme A + PA(14:0/22:1(13Z)); catalysed by 1-acyl-sn-glycerol-3-phosphate acyltransferase alpha (AGPAT1)
4. Water + PA(14:0/22:1(13Z)) => Phosphate + DG(14:0/22:1(13Z)/0:0); catalysed by Phosphatidate phosphatase LPIN1 (LPIN1)
5. Osbondoyl-CoA + DG(14:0/22:1(13Z)/0:0) => Coenzyme A + TG(14:0/22:1(13Z)/22:5(4Z,7Z,10Z,13Z,16Z)); catalysed by Diacylglycerol O-acyltransferase 1 (DGAT1)

Linked pathways:
Glycolysis via Dihydroxyacetone phosphate

Proteins:
Glycerol-3-phosphate acyltransferase 1, mitochondrial (GPAM, Q9HCL2); Glycerol-3-phosphate dehydrogenase [NAD(+)], cytoplasmic (GPD1, P21695); 1-acyl-sn-glycerol-3-phosphate acyltransferase alpha (AGPAT1, Q99943); Diacylglycerol O-acyltransferase 1 (DGAT1, O75907); Phosphatidate phosphatase LPIN1 (LPIN1, Q14693)

Metabolites:
Coenzyme A; DG(14:0/22:1(13Z)/0:0); Dihydroxyacetone phosphate; Erucoyl-CoA; Glycerol 3-phosphate; Hydrogen Ion; LPA(14:0/0:0); NAD; NADH; Osbondoyl-CoA; PA(14:0/22:1(13Z)); Phosphate; TG(14:0/22:1(13Z)/22:5(4Z,7Z,10Z,13Z,16Z)); Tetradecanoyl-CoA; Water

References:
PMID 18238778, PMID 21873652, PMID 16214399, PMID 8944226, PMID 24549054, PMID 7772607, PMID 14702039, PMID 17974005

Pathway: De Novo Triacylglycerol Biosynthesis TG(14:0/22:1(13Z)/22:5(4Z,7Z,10Z,13Z,16Z)) (SMP0016565, PW017440)